Membrane Metabolism in Rhizobium rhizosphaerae MH17
Subsystem of EMBL GEMs Rhizobium rhizosphaerae MH17, a genome-scale metabolic model of Rhizobium rhizosphaerae MH17. It holds 12 reactions and 2 genes.
The model file names no subsystems; reactions are grouped by the subsystem or pathway that their identifiers have in BiGG, VMH, KEGG or MetaCyc, so a group may be only a fragment of its pathway.

reaction | equation | compartment | EC | gene rule | PMID
FASm220 | 3 H+ + (S)-Methylmalonyl-CoA + 2 Nicotinamide adenine dinucleotide phosphate - reduced + Arachidic acid → CO2 + Coenzyme A + H2O + 2 Nicotinamide adenine dinucleotide phosphate + Methyl behenic acid | cytosol | - | WP_075636432.1 | -
FASm240 | 3 H+ + (S)-Methylmalonyl-CoA + 2 Nicotinamide adenine dinucleotide phosphate - reduced + Methyl behenic acid → CO2 + Coenzyme A + H2O + 2 Nicotinamide adenine dinucleotide phosphate + Dimethyl lignoceric acid | cytosol | - | WP_075636432.1 | -
FASm260 | 3 H+ + (S)-Methylmalonyl-CoA + 2 Nicotinamide adenine dinucleotide phosphate - reduced + Dimethyl lignoceric acid → CO2 + Coenzyme A + H2O + 2 Nicotinamide adenine dinucleotide phosphate + Tri-methyl hexacosanoate | cytosol | - | WP_075636432.1 | -
FASm280 | 3 H+ + (S)-Methylmalonyl-CoA + 2 Nicotinamide adenine dinucleotide phosphate - reduced + Tri-methyl hexacosanoate → CO2 + Coenzyme A + H2O + 2 Nicotinamide adenine dinucleotide phosphate + Tetra-methyl octacosanoate | cytosol | - | WP_075636432.1 | -
PDIMAS | 2 H+ + 2 Tetra-methyl octacosanoate + Phthiocerol A → 2 H2O + Phthiocerol dimycocerosate A (Mtb) | cytosol | - | - | -
ARACHTA | Acyl carrier protein + Arachidyl coenzyme A ⇌ Coenzyme A + Eicosanoyl-ACP (n-C20:0) | cytosol | - | - | -
PREPTHS | 14 H+ + 2 Malonyl-CoA + 2 (S)-Methylmalonyl-CoA + 10 Nicotinamide adenine dinucleotide phosphate - reduced + Eicosanoyl-ACP (n-C20:0) → 2 CO2 + 4 Coenzyme A + 5 H2O + 10 Nicotinamide adenine dinucleotide phosphate + Phthiocerol precursor bound ACP | cytosol | - | - | -
PREPHACPH | H2O + Phthiocerol precursor bound ACP → Acyl carrier protein + H+ + Phthiocerol precursor | cytosol | - | - | -
PREPTTA | Acyl carrier protein + Phthiocerol precursor bound coenzyme A ⇌ Coenzyme A + Phthiocerol precursor bound ACP | cytosol | - | - | -
FACOALPREPH | ATP + Coenzyme A + Phthiocerol precursor → AMP + Diphosphate + Phthiocerol precursor bound coenzyme A | cytosol | - | WP_078058318.1 | -
PHTHDLS | H+ + Phthiocerol precursor → CO2 + Phthiodolone | cytosol | - | - | -
PHTHS | S-Adenosyl-L-methionine + Nicotinamide adenine dinucleotide phosphate - reduced + Phthiodolone → S-Adenosyl-L-homocysteine + Nicotinamide adenine dinucleotide phosphate + Phthiocerol A | cytosol | - | - | -

Genes: WP_078058318.1, WP_075636432.1